Exchange and demand reactions in Caulobacter vibrioides NA1000
Subsystem of KBase model GCF_000022005.1, a genome-scale metabolic model of Caulobacter vibrioides NA1000. It holds 78 reactions.

Boundary reactions, extracellular space, leaves the system: CO2; Deoxyuridine; Succinate; Vitamin B12r; Fumarate; L-Arginine; Deoxycytidine; Ornithine; Thiamin; L-Lysine; Nitrate; L-Aspartate; D-Methionine; Salicin; Phenylpropanoate; Sorbitol; Dulcose; Cytosine; D-Mannose; Hg2+; Cytidine; Deoxyadenosine; D-Mannitol; Sucrose; Maltose; Glucuronate; ocdca; Nitrite; HYXN; L-methionine R-oxide; Adenosine; Deoxyinosine; Uracil; Deoxyguanosine; Palmitate; Ursin; Uridine; Taurine; Thymidine; Spermidine; H2S2O3; 4-Hydroxy-benzylalcohol; L-Malate; Cd2+; Cbl; Inosine; D-Galacturonate; Myristic acid; L-Methionine S-oxide; GLUM; Putrescine; Pb; N-Acetyl-D-glucosamine; L-Methionine; TRHL; Vitamin B12; D-Fructose; Allantoin.
Boundary reactions, extracellular space, both ways: Fe2+; Co2+; Mg; Zn2+; Cl-; Mn2+; fe3; D-Glucose; NH3; Na+; Phosphate; Ca2+; K+; O2; H+; H2O; Cu2+; Sulfate.
Boundary reactions, cytosol, leaves the system: S-Adenosyl-4-methylthio-2-oxobutanoate; Biomass.